YL45 (AGStecher/OMM12-Resource): MUC-GLYCAN DEG
Organism: Turicimonas muris
8 reactions and 1 gene.

1. chitobiose N-acetylglucosaminohydrolase (rxn00016_c0), EC 3.2.1.52, 3.2.1.29, 3.2.1.30
   H2O + Chitobiose => 2 N-Acetyl-D-glucosamine  (cytosol)
   Genes: QQQ96644_1

2. beta-D-Galactosyl-1,4-beta-D-glucosylceramide N-acetylhexosaminohydrolase (rxn02495_c0), EC 3.2.1.52, 3.2.1.29, 3.2.1.30
   H2O + GA2 => N-Acetyl-D-chondrosamine + LacCer  (cytosol)
   Genes: QQQ96644_1

3. Trihexosylceramide N-acetylhexosaminohydrolase (rxn02922_c0), EC 3.2.1.52, 3.2.1.29, 3.2.1.30
   H2O + Globoside => N-Acetyl-D-chondrosamine + Trihexosylceramide  (cytosol)
   Genes: QQQ96644_1

4. N-Acetyl-D-galactosaminyl-(N-acetylneuraminyl)-D-galactosyl-D- glucosylceramide N-acetylhexosaminohydrolase (rxn06737_c0), EC 3.2.1.52, 3.2.1.29, 3.2.1.30
   H2O + GM2 => N-Acetyl-D-chondrosamine + GM3  (cytosol)
   Genes: QQQ96644_1

5. chitobiose N-acetylglucosaminohydrolase (rxn15005_c0), EC 3.2.1.52, 3.2.1.29, 3.2.1.30
   H2O + Chitobiose => 2 N-Acetyl-beta-D-glucosamine  (cytosol)
   Genes: QQQ96644_1

6. beta-D-Galactosyl-1,4-beta-D-glucosylceramide N-acetylhexosaminohydrolase (rxn15406_c0), EC 3.2.1.52, 3.2.1.29, 3.2.1.30
   H2O + GA2 => LacCer + N-Acetyl-beta-D-galactosamine  (cytosol)
   Genes: QQQ96644_1

7. Trihexosylceramide N-acetylhexosaminohydrolase (rxn15451_c0), EC 3.2.1.52, 3.2.1.29, 3.2.1.30
   H2O + Globoside => Trihexosylceramide + N-Acetyl-beta-D-galactosamine  (cytosol)
   Genes: QQQ96644_1

8. N-Acetyl-D-galactosaminyl-(N-acetylneuraminyl)-D-galactosyl-D- glucosylceramide N-acetylhexosaminohydrolase (rxn15478_c0), EC 3.2.1.52, 3.2.1.29, 3.2.1.30
   H2O + GM2 => GM3 + N-Acetyl-beta-D-galactosamine  (cytosol)
   Genes: QQQ96644_1